Microbial metabolism in diverse environments - Cupriavidus taiwanensis (part 3 of 3)
KEGG pathway cti01120
Organism: Cupriavidus taiwanensis (Prokaryotes > Bacteria > Betaproteobacteria > Cupriavidus)
The steps and any description are KEGG's general ones. This genome's genes are matched to them by orthology.

Further reactions
- Thiosulfate <=> Sulfite. Thiosulfate + Cyanide ion <=> Sulfite + Thiocyanate (R01931, EC 2.8.1.1). Catalysed by thiosulfate/3-mercaptopyruvate sulfurtransferase: sseA (RALTA_A2240).
- Parapyruvate <=> Pyruvate. Parapyruvate <=> 2 Pyruvate (R00008, EC 4.1.3.17). Catalysed by 4-hydroxy-4-methyl-2-oxoglutarate aldolase: RALTA_B1945.
- D-Glucose 1-phosphate <=> UDP-glucose. UTP + D-Glucose 1-phosphate <=> Diphosphate + UDP-glucose (R00289, EC 2.7.7.9). Catalysed by UTP--glucose-1-phosphate uridylyltransferase: galU2 (RALTA_A1643), galU1 (RALTA_A2251).
- UDP-glucose <=> UDP-glucuronate. UDP-glucose + H2O + 2 NAD+ <=> UDP-glucuronate + 2 NADH + 2 H+ (R00286, EC 1.1.1.22). Catalysed by UDPglucose 6-dehydrogenase: ugd (RALTA_A0783).
- 4-Carboxy-4-hydroxy-2-oxoadipate <=> Pyruvate + Oxaloacetate. 4-Carboxy-4-hydroxy-2-oxoadipate <=> Oxaloacetate + Pyruvate (R00350, EC 4.1.3.17). Catalysed by 4-hydroxy-4-methyl-2-oxoglutarate aldolase: RALTA_B1945.
- O-Phospho-L-serine <=> L-Serine. O-Phospho-L-serine + H2O <=> L-Serine + Orthophosphate (R00582, EC 3.1.3.3). Catalysed by phosphoserine phosphatase: serB (RALTA_A1366).
- (R)-Lactate <=> Pyruvate. (R)-Lactate + NAD+ <=> Pyruvate + NADH + H+ (R00704, EC 1.1.1.28). Catalysed by D-lactate dehydrogenase: ldhA (RALTA_A1561).
- Ethanol <=> Acetaldehyde. Ethanol + NAD+ <=> Acetaldehyde + NADH + H+ (R00754, EC 1.1.1.1). Catalysed by S-(hydroxymethyl)glutathione dehydrogenase / alcohol dehydrogenase: adhC, RALTA_B2189.
- D-Fructose 1-phosphate <=> Glycerone phosphate. D-Fructose 1-phosphate <=> Glycerone phosphate + D-Glyceraldehyde (R02568, EC 4.1.2.13). Catalysed by fructose-bisphosphate aldolase, class I: RALTA_B0294; fructose-bisphosphate aldolase, class II: fbaA, cbbA.
- D-Glucono-1,5-lactone <=> D-Gluconic acid. D-Glucono-1,5-lactone + H2O <=> D-Gluconic acid (R01519, EC 3.1.1.17). Catalysed by gluconolactonase: conserved hypothetical protein (RALTA_B1942).
- beta-D-Glucose <=> beta-D-Glucose 6-phosphate. ATP + beta-D-Glucose <=> ADP + beta-D-Glucose 6-phosphate (R01600, EC 2.7.1.2). Catalysed by glucokinase: glk (RALTA_B2294).
- alpha-D-Glucose <=> alpha-D-Glucose 6-phosphate. ATP + alpha-D-Glucose <=> ADP + alpha-D-Glucose 6-phosphate (R01786, EC 2.7.1.2). Catalysed by glucokinase: glk.
- D-Glucose 1-phosphate <=> alpha-D-Glucose 6-phosphate (R00959, EC 5.4.2.2). Catalysed by phosphomannomutase / phosphoglucomutase: cpsG (RALTA_A2364).
- Butanal <=> Butanoyl-CoA. Butanal + CoA + NAD+ <=> Butanoyl-CoA + NADH + H+ (R01172, EC 1.2.1.10, 1.2.1.87). Catalysed by acetaldehyde/propanal dehydrogenase: mhpF.
- Butanoyl-CoA <=> Crotonoyl-CoA. Butanoyl-CoA + FAD <=> FADH2 + Crotonoyl-CoA (R01175, EC 1.3.8.1). Catalysed by butyryl-CoA dehydrogenase: RALTA_A0115.
- Benzoyl phosphate <=> Benzoate. Benzoyl phosphate + H2O <=> Benzoate + Orthophosphate (R01421, EC 3.6.1.7). Catalysed by acylphosphatase: RALTA_A2778.
- Pyridoxamine <=> Pyridoxal. Pyridoxamine + H2O + Oxygen <=> Pyridoxal + Ammonia + Hydrogen peroxide (R01710, EC 1.4.3.5). Catalysed by pyridoxamine 5'-phosphate oxidase: pdxH (RALTA_A2292).
- Pyridoxine <=> Pyridoxal. Pyridoxine + Oxygen <=> Pyridoxal + Hydrogen peroxide (R01711, EC 1.4.3.5). Catalysed by pyridoxamine 5'-phosphate oxidase: pdxH.
- L-Homoserine <=> O-Phospho-L-homoserine. ATP + L-Homoserine <=> ADP + O-Phospho-L-homoserine (R01771, EC 2.7.1.39). Catalysed by homoserine kinase type II: thrB (RALTA_A2247).
- O-Phospho-L-homoserine <=> L-Threonine. O-Phospho-L-homoserine + H2O <=> L-Threonine + Orthophosphate (R01466, EC 4.2.3.1). Catalysed by threonine synthase: thrC (RALTA_A1809), RALTA_B1800.
- L-Threonine <=> Glycine. L-Threonine <=> Glycine + Acetaldehyde (R00751, EC 4.1.2.48). Catalysed by threonine aldolase: ltaA (RALTA_A2254).
- L-Homoserine <=> L-Aspartate 4-semialdehyde. L-Homoserine + NAD+ <=> L-Aspartate 4-semialdehyde + NADH + H+ (R01773, EC 1.1.1.3). Catalysed by homoserine dehydrogenase: hom (RALTA_A1810).
- L-Homoserine <=> L-Aspartate 4-semialdehyde. L-Homoserine + NADP+ <=> L-Aspartate 4-semialdehyde + NADPH + H+ (R01775, EC 1.1.1.3). Catalysed by homoserine dehydrogenase: hom.
- L-Homoserine <=> O-Succinyl-L-homoserine. Succinyl-CoA + L-Homoserine <=> CoA + O-Succinyl-L-homoserine (R01777, EC 2.3.1.46). Catalysed by homoserine O-acetyltransferase/O-succinyltransferase: metX (RALTA_A0154).
- Testosterone <=> Androstenedione. Testosterone + NAD+ <=> Androstenedione + NADH + H+ (R01836, EC 1.1.1.51). Catalysed by 3(or 17)beta-hydroxysteroid dehydrogenase: RALTA_B0491.
- Androstenedione <=> Androsta-1,4-diene-3,17-dione. Androstenedione + Acceptor <=> Androsta-1,4-diene-3,17-dione + Reduced acceptor (R09884, EC 1.3.99.4). Catalysed by 3-oxosteroid 1-dehydrogenase: RALTA_B0488.
- Androsta-1,4-diene-3,17-dione <=> 9alpha-Hydroxyandrosta-1,4-diene-3,17-dione. Androsta-1,4-diene-3,17-dione + 2 Reduced ferredoxin + 2 H+ + Oxygen <=> 9alpha-Hydroxyandrosta-1,4-diene-3,17-dione + 2 Oxidized ferredoxin + H2O (R09860, EC 1.14.15.30). Catalysed by 3-ketosteroid 9alpha-monooxygenase subunit A: RALTA_B0514; 3-ketosteroid 9alpha-monooxygenase subunit B: RALTA_B0492.
- 3-Hydroxy-9,10-secoandrosta-1,3,5(10)-triene-9,17-dione <=> 3,4-Dihydroxy-9,10-secoandrosta-1,3,5(10)-triene-9,17-dione. 3-Hydroxy-9,10-secoandrosta-1,3,5(10)-triene-9,17-dione + Reduced FMN + Oxygen <=> 3,4-Dihydroxy-9,10-secoandrosta-1,3,5(10)-triene-9,17-dione + FMN + H2O (R09819, EC 1.14.14.12). Catalysed by 3-hydroxy-9,10-secoandrosta-1,3,5(10)-triene-9,17-dione monooxygenase: RALTA_B0487.
- 3,4-Dihydroxy-9,10-secoandrosta-1,3,5(10)-triene-9,17-dione <=> 3-Hydroxy-5,9,17-trioxo-4,5:9,10-disecoandrosta-1(10),2-dien-4-oate. 3,4-Dihydroxy-9,10-secoandrosta-1,3,5(10)-triene-9,17-dione + Oxygen <=> 3-Hydroxy-5,9,17-trioxo-4,5:9,10-disecoandrosta-1(10),2-dien-4-oate (R04597, EC 1.13.11.25). Catalysed by 3,4-dihydroxy-9,10-secoandrosta-1,3,5(10)-triene-9,17-dione 4,5-dioxygenase: bphC (RALTA_B0496).
- Links 3-Hydroxy-5,9,17-trioxo-4,5:9,10-disecoandrosta-1(10),2-dien-4-oate and 3-[(3aS,4S,7aS)-7a-Methyl-1,5-dioxo-octahydro-1H-inden-4-yl]propanoate. 3-Hydroxy-5,9,17-trioxo-4,5:9,10-disecoandrosta-1(10),2-dien-4-oate + H2O <=> 3-[(3aS,4S,7aS)-7a-Methyl-1,5-dioxo-octahydro-1H-inden-4-yl]propanoate + (2Z,4Z)-2-Hydroxyhexa-2,4-dienoate (R09883, EC 3.7.1.17). Catalysed by 4,5:9,10-diseco-3-hydroxy-5,9,17-trioxoandrosta-1(10),2-diene-4-oate hydrolase: mhpC (RALTA_B0404).
- 3-[(3aS,4S,7aS)-7a-Methyl-1,5-dioxo-octahydro-1H-inden-4-yl]propanoate <=> 3-[(3aS,4S,7aS)-7a-Methyl-1,5-dioxo-octahydro-1H-inden-4-yl]propanoyl-CoA. ATP + 3-[(3aS,4S,7aS)-7a-Methyl-1,5-dioxo-octahydro-1H-inden-4-yl]propanoate + CoA <=> AMP + Diphosphate + 3-[(3aS,4S,7aS)-7a-Methyl-1,5-dioxo-octahydro-1H-inden-4-yl]propanoyl-CoA (R10769, EC 6.2.1.41). Catalysed by HIP---CoA ligase: RALTA_B0493.
- Testosterone <=> Androstenedione. Testosterone + NADP+ <=> Androstenedione + NADPH + H+ (R01838, EC 1.1.1.51). Catalysed by 3(or 17)beta-hydroxysteroid dehydrogenase: RALTA_B0491.
- 2,4-Diketo-3-deoxy-L-fuconate <=> (S)-Lactate. 2,4-Diketo-3-deoxy-L-fuconate + H2O <=> (S)-Lactate + Pyruvate (R10691, EC 3.7.1.26). Catalysed by 2,4-didehydro-3-deoxy-L-rhamnonate hydrolase: RALTA_A0031.
- D-Mannonate <=> D-Fructuronate. D-Mannonate + NAD+ <=> D-Fructuronate + NADH + H+ (R02454, EC 1.1.1.57). Catalysed by fructuronate reductase: RALTA_A2838.
- epsilon-Caprolactone <=> 6-Hydroxyhexanoic acid. epsilon-Caprolactone + H2O <=> 6-Hydroxyhexanoic acid (R03751, EC 3.1.1.17). Catalysed by gluconolactonase: conserved hypothetical protein.
- N-Succinyl-LL-2,6-diaminoheptanedioate <=> LL-2,6-Diaminoheptanedioate. N-Succinyl-LL-2,6-diaminoheptanedioate + H2O <=> Succinate + LL-2,6-Diaminoheptanedioate (R02734, EC 3.5.1.18). Catalysed by succinyl-diaminopimelate desuccinylase: dapE (RALTA_A1705).
- LL-2,6-Diaminoheptanedioate <=> meso-2,6-Diaminoheptanedioate (R02735, EC 5.1.1.7). Catalysed by diaminopimelate epimerase: dapF (RALTA_A0171).
- meso-2,6-Diaminoheptanedioate <=> L-Lysine. meso-2,6-Diaminoheptanedioate <=> L-Lysine + CO2 (R00451, EC 4.1.1.20). Catalysed by diaminopimelate decarboxylase: lysA (RALTA_A2903).
- Oxamate + Carbamoyl phosphate <=> Oxalureate. Carbamoyl phosphate + Oxamate <=> Orthophosphate + Oxalureate (R02937, EC 2.1.3.5). Catalysed by oxamate carbamoyltransferase: RALTA_B1825.
- 2-Carboxy-2,5-dihydro-5-oxofuran-2-acetate <=> 2-Oxo-2,3-dihydrofuran-5-acetate. 2-Carboxy-2,5-dihydro-5-oxofuran-2-acetate <=> 2-Oxo-2,3-dihydrofuran-5-acetate + CO2 (R03470, EC 4.1.1.44). Catalysed by 4-carboxymuconolactone decarboxylase: RALTA_B0454.
- 3-Hydroxy-3-(4-methylpent-3-en-1-yl)glutaryl-CoA <=> 7-Methyl-3-oxo-6-octenoyl-CoA. 3-Hydroxy-3-(4-methylpent-3-en-1-yl)glutaryl-CoA <=> 7-Methyl-3-oxo-6-octenoyl-CoA + Acetate (R08090, EC 4.1.3.4). Catalysed by hydroxymethylglutaryl-CoA lyase: RALTA_A0129, RALTA_A1930, RALTA_B2209.
- 7-Methyl-3-oxo-6-octenoyl-CoA <=> 5-Methylhex-4-enoyl-CoA + Acetyl-CoA. 7-Methyl-3-oxo-6-octenoyl-CoA + CoA <=> 5-Methylhex-4-enoyl-CoA + Acetyl-CoA (R08091, EC 2.3.1.16). Catalysed by acetyl-CoA acyltransferase: RALTA_A0405, fadA.
- (2E)-5-Methylhexa-2,4-dienoyl-CoA <=> 3-Hydroxy-5-methylhex-4-enoyl-CoA. (2E)-5-Methylhexa-2,4-dienoyl-CoA + H2O <=> 3-Hydroxy-5-methylhex-4-enoyl-CoA (R08093, EC 4.2.1.17). Catalysed by enoyl-CoA hydratase: badK.
- 5-Methyl-3-oxo-4-hexenoyl-CoA <=> 3-Methylcrotonyl-CoA. 5-Methyl-3-oxo-4-hexenoyl-CoA + CoA <=> 3-Methylcrotonyl-CoA + Acetyl-CoA (R08095, EC 2.3.1.16). Catalysed by acetyl-CoA acyltransferase: RALTA_A0405, fadA.
- Chloranil <=> Tetrachlorohydroquinone. Tetrachlorohydroquinone + NAD+ <=> Chloranil + NADH + H+ (R11585, EC 1.1.1.404). Catalysed by tetrachlorobenzoquinone reductase: RALTA_B0575.
- 2-Chloromaleylacetate <=> 2-Maleylacetate. 2-Chloromaleylacetate + NADH <=> 2-Maleylacetate + NAD+ + Cl- (R05355, EC 1.3.1.32). Catalysed by maleylacetate reductase: RALTA_A0418.
- 2-Aminoethylphosphonate <=> Phosphonoacetaldehyde. 2-Aminoethylphosphonate + Pyruvate <=> Phosphonoacetaldehyde + L-Alanine (R04152, EC 2.6.1.37). Catalysed by 2-aminoethylphosphonate-pyruvate transaminase: RALTA_B1654.
- O-Phospho-L-serine <=> 3-Phosphonooxypyruvate. O-Phospho-L-serine + 2-Oxoglutarate <=> 3-Phosphonooxypyruvate + L-Glutamate (R04173, EC 2.6.1.52). Catalysed by phosphoserine aminotransferase: serC (RALTA_A0772).
- 2,3,4,5-Tetrahydrodipicolinate <=> (2S,4S)-4-Hydroxy-2,3,4,5-tetrahydrodipicolinate. 2,3,4,5-Tetrahydrodipicolinate + NAD+ + H2O <=> (2S,4S)-4-Hydroxy-2,3,4,5-tetrahydrodipicolinate + NADH + H+ (R04198, EC 1.17.1.8). Catalysed by 4-hydroxy-tetrahydrodipicolinate reductase: dapB (RALTA_A2616), RALTA_A2804.
- 2,3,4,5-Tetrahydrodipicolinate <=> (2S,4S)-4-Hydroxy-2,3,4,5-tetrahydrodipicolinate. 2,3,4,5-Tetrahydrodipicolinate + NADP+ + H2O <=> (2S,4S)-4-Hydroxy-2,3,4,5-tetrahydrodipicolinate + NADPH + H+ (R04199, EC 1.17.1.8). Catalysed by 4-hydroxy-tetrahydrodipicolinate reductase: dapB, RALTA_A2804.
- Protoanemonin <=> cis-Acetylacrylate. Protoanemonin + H2O <=> cis-Acetylacrylate (R05510, EC 3.1.1.45). Catalysed by carboxymethylenebutenolidase: RALTA_A2242, RALTA_A2949, clcD (RALTA_B0183).
- 2-Bromomaleylacetate <=> 2-Maleylacetate. 2-Bromomaleylacetate + NADH + H+ <=> 2-Maleylacetate + NAD+ + Bromide (R07781, EC 1.3.1.32). Catalysed by maleylacetate reductase: RALTA_A0418.
- 2,3,4,5-Tetrahydrodipicolinate <=> N-Succinyl-2-L-amino-6-oxoheptanedioate. Succinyl-CoA + 2,3,4,5-Tetrahydrodipicolinate + H2O <=> CoA + N-Succinyl-2-L-amino-6-oxoheptanedioate (R04365, EC 2.3.1.117). Catalysed by 2,3,4,5-tetrahydropyridine-2,6-dicarboxylate N-succinyltransferase: dapD (RALTA_A1702).
- N-Succinyl-LL-2,6-diaminoheptanedioate <=> N-Succinyl-2-L-amino-6-oxoheptanedioate. N-Succinyl-LL-2,6-diaminoheptanedioate + 2-Oxoglutarate <=> N-Succinyl-2-L-amino-6-oxoheptanedioate + L-Glutamate (R04475, EC 2.6.1.17). Catalysed by acetylornithine/N-succinyldiaminopimelate aminotransferase: argM (RALTA_A2499); N-succinyldiaminopimelate aminotransferase: RALTA_A1701.
- cis-4-Carboxymethylenebut-2-en-4-olide <=> 2-Maleylacetate. cis-4-Carboxymethylenebut-2-en-4-olide + H2O <=> 2-Maleylacetate (R03893, EC 3.1.1.45). Catalysed by carboxymethylenebutenolidase: RALTA_A2242, RALTA_A2949, clcD.
- Ethanol <=> Acetaldehyde. Ethanol + 2 Ferricytochrome c <=> 2 Ferrocytochrome c + Acetaldehyde + 2 H+ (R05198, EC 1.1.2.8). Catalysed by alcohol dehydrogenase (cytochrome c): exaA2 (RALTA_B0666).
- 2-Chloroethanol <=> Chloroacetaldehyde. 2-Chloroethanol + 2 Ferricytochrome c <=> Chloroacetaldehyde + 2 Ferrocytochrome c + 2 H+ (R05285, EC 1.1.2.8). Catalysed by alcohol dehydrogenase (cytochrome c): exaA2.
- Chloroacetaldehyde <=> Chloroacetic acid. Chloroacetaldehyde + NAD+ + H2O <=> Chloroacetic acid + NADH + H+ (R05286, EC 1.2.1.3). Catalysed by aldehyde dehydrogenase (NAD+): aldH, RALTA_A1609, RALTA_A2801, RALTA_B1334, betB3.
- Chloroacetic acid <=> Glycolate. Chloroacetic acid + H2O <=> Glycolate + Hydrochloric acid (R05287, EC 3.8.1.2, 3.8.1.3). Catalysed by 2-haloacid dehalogenase: RALTA_A1761; haloacetate dehalogenase: dehH (RALTA_A0140).
- trans-3-Chloro-2-propene-1-ol <=> trans-3-Chloroallyl aldehyde. trans-3-Chloro-2-propene-1-ol + NAD+ <=> trans-3-Chloroallyl aldehyde + NADH + H+ (R05233, EC 1.1.1.1). Catalysed by S-(hydroxymethyl)glutathione dehydrogenase / alcohol dehydrogenase: adhC, RALTA_B2189.
- trans-3-Chloroallyl aldehyde <=> trans-3-Chloroacrylic acid. trans-3-Chloroallyl aldehyde + H2O <=> trans-3-Chloroacrylic acid + 2 H+ (R05237, EC 1.2.1.3). Catalysed by aldehyde dehydrogenase (NAD+): aldH, RALTA_A1609, RALTA_A2801, RALTA_B1334, betB3.
- cis-3-Chloro-2-propene-1-ol <=> cis-3-Chloroallyl aldehyde. cis-3-Chloro-2-propene-1-ol + NAD+ <=> cis-3-Chloroallyl aldehyde + NADH + H+ (R05234, EC 1.1.1.1). Catalysed by S-(hydroxymethyl)glutathione dehydrogenase / alcohol dehydrogenase: adhC, RALTA_B2189.
- cis-3-Chloroallyl aldehyde <=> cis-3-Chloroacrylic acid. cis-3-Chloroallyl aldehyde + H2O <=> cis-3-Chloroacrylic acid + 2 H+ (R05238, EC 1.2.1.3). Catalysed by aldehyde dehydrogenase (NAD+): aldH, RALTA_A1609, RALTA_A2801, RALTA_B1334, betB3.
- Benzoylacetyl-CoA <=> Benzoyl-CoA. Benzoylacetyl-CoA + CoA <=> Benzoyl-CoA + Acetyl-CoA (R05506, EC 2.3.1.16). Catalysed by acetyl-CoA acyltransferase: RALTA_A0405, fadA.
- 3-(3-Hydroxyphenyl)propanoic acid <=> 3-(2,3-Dihydroxyphenyl)propanoate. 3-(3-Hydroxyphenyl)propanoic acid + Oxygen + NADH + H+ <=> 3-(2,3-Dihydroxyphenyl)propanoate + H2O + NAD+ (R06786, EC 1.14.13.127). Catalysed by 3-(3-hydroxy-phenyl)propionate hydroxylase: RALTA_B1347, Putative monooxygenase.
- 4-Chlorocatechol <=> 3-Chloro-cis,cis-muconate. 4-Chlorocatechol + Oxygen <=> 3-Chloro-cis,cis-muconate (R04258, EC 1.13.11.1). Catalysed by catechol 1,2-dioxygenase: Catechol 1.
- Lactoyl-CoA <=> (S)-Lactate. Lactoyl-CoA + Acetate <=> (S)-Lactate + Acetyl-CoA (R05508, EC 2.8.3.1). Catalysed by propionate CoA-transferase: putative CoA TRANSFERASE (RALTA_A2211).
- cis-2-Chloro-4-carboxymethylenebut-2-en-1,4-olide <=> 2-Chloromaleylacetate. cis-2-Chloro-4-carboxymethylenebut-2-en-1,4-olide + H2O <=> 2-Chloromaleylacetate (R05511, EC 3.1.1.45). Catalysed by carboxymethylenebutenolidase: RALTA_A2242, RALTA_A2949, clcD.
- trans-4-Carboxymethylenebut-2-en-4-olide <=> 2-Maleylacetate. trans-4-Carboxymethylenebut-2-en-4-olide + H2O <=> 2-Maleylacetate (R06838, EC 3.1.1.45). Catalysed by carboxymethylenebutenolidase: RALTA_A2242, RALTA_A2949, clcD.
- D-Mannonate <=> 2-Dehydro-3-deoxy-D-gluconate. D-Mannonate <=> 2-Dehydro-3-deoxy-D-gluconate + H2O (R05606, EC 4.2.1.8). Catalysed by mannonate dehydratase: uxuA (RALTA_A1563); mannonate dehydratase: rspA (RALTA_A2840).
- 2,5-Dichloro-carboxymethylenebut-2-en-4-olide <=> 2,5-Dichloro-4-oxohex-2-enedioate. 2,5-Dichloro-carboxymethylenebut-2-en-4-olide + H2O <=> 2,5-Dichloro-4-oxohex-2-enedioate (R06835, EC 3.1.1.45). Catalysed by carboxymethylenebutenolidase: RALTA_A2242, RALTA_A2949, clcD.
- 2,5-Dichloro-4-oxohex-2-enedioate <=> 2-Chloro-3-oxoadipate. 2,5-Dichloro-4-oxohex-2-enedioate + 2 NADH + 2 H+ <=> 2-Chloro-3-oxoadipate + Hydrochloric acid + 2 NAD+ (R06848, EC 1.3.1.32). Catalysed by maleylacetate reductase: RALTA_A0418.
- 4-Hydroxyphenacyl alcohol <=> 4-Hydroxybenzoate. 4-Hydroxyphenacyl alcohol + Oxygen <=> 4-Hydroxybenzoate + Formate (R01305, EC 1.13.11.41). Catalysed by 2,4'-dihydroxyacetophenone dioxygenase: RALTA_B0450, RALTA_B0689.
- 1-Hydroxymethylnaphthalene <=> 1-Naphthaldehyde. 1-Hydroxymethylnaphthalene + NAD+ <=> 1-Naphthaldehyde + NADH + H+ (R06917, EC 1.1.1.1). Catalysed by S-(hydroxymethyl)glutathione dehydrogenase / alcohol dehydrogenase: adhC, RALTA_B2189.
- (2-Naphthyl)methanol <=> 2-Naphthaldehyde. (2-Naphthyl)methanol + NAD+ <=> 2-Naphthaldehyde + NADH + H+ (R06927, EC 1.1.1.1). Catalysed by S-(hydroxymethyl)glutathione dehydrogenase / alcohol dehydrogenase: adhC, RALTA_B2189.
- 2-Phenylacetamide <=> Phenylacetic acid. 2-Phenylacetamide + H2O <=> Phenylacetic acid + Ammonia (R02540, EC 3.5.1.4). Catalysed by amidase: RALTA_B1075, RALTA_B1573, RALTA_B2079.
- Thiobenzamide <=> Thiobenzamide S-oxide. Thiobenzamide + Oxygen + NADPH + H+ <=> Thiobenzamide S-oxide + NADP+ + H2O (R07836, EC 1.14.13.-). Catalysed by monooxygenase: RALTA_A1126.
- Thiobenzamide S-oxide <=> Thiobenzamide S,S-dioxide. Thiobenzamide S-oxide + NADPH + H+ + Oxygen <=> Thiobenzamide S,S-dioxide + NADP+ + H2O (R07837, EC 1.14.13.-). Catalysed by monooxygenase: RALTA_A1126.
- Benzamide <=> Benzoate. Benzamide + H2O <=> Benzoate + Ammonia (R05590, EC 3.5.1.4). Catalysed by amidase: RALTA_B1075, RALTA_B1573, RALTA_B2079.
- Trinitrotoluene <=> 4-Hydroxylamino-2,6-dinitrotoluene. Trinitrotoluene + 2 NADPH + 2 H+ <=> 4-Hydroxylamino-2,6-dinitrotoluene + 2 NADP+ + H2O (R08014, EC 1.-.-.-). Catalysed by N-ethylmaleimide reductase: RALTA_B1284.
- Trinitrotoluene <=> 4-Hydroxylamino-2,6-dinitrotoluene. Trinitrotoluene + 2 NADH + 2 H+ <=> 4-Hydroxylamino-2,6-dinitrotoluene + 2 NAD+ + H2O (R08017, EC 1.-.-.-). Catalysed by N-ethylmaleimide reductase: RALTA_B1284.
- Trinitrotoluene <=> 2-Hydroxylamino-4,6-dinitrotoluene. Trinitrotoluene + 2 NADH + 2 H+ <=> 2-Hydroxylamino-4,6-dinitrotoluene + 2 NAD+ + H2O (R08042, EC 1.-.-.-). Catalysed by N-ethylmaleimide reductase: RALTA_B1284.
- 3-Fluorocatechol <=> 2-Fluoro-cis,cis-muconate. 3-Fluorocatechol + Oxygen <=> 2-Fluoro-cis,cis-muconate (R08114, EC 1.13.11.1). Catalysed by catechol 1,2-dioxygenase: Catechol 1.
- 5-Fluoromuconolactone <=> 2-Maleylacetate. 5-Fluoromuconolactone + H2O <=> 2-Maleylacetate + Hydrofluoric acid (R08120, EC 3.1.1.45). Catalysed by carboxymethylenebutenolidase: RALTA_A2242, RALTA_A2949, clcD.
- 4-Fluorocatechol <=> 3-Fluoro-cis,cis-muconate. 4-Fluorocatechol + Oxygen <=> 3-Fluoro-cis,cis-muconate (R08115, EC 1.13.11.1). Catalysed by catechol 1,2-dioxygenase: Catechol 1.
- 4-Fluoromuconolactone <=> 2-Maleylacetate. 4-Fluoromuconolactone + H2O <=> 2-Maleylacetate + Hydrofluoric acid (R08121, EC 3.1.1.45). Catalysed by carboxymethylenebutenolidase: RALTA_A2242, RALTA_A2949, clcD.
- L-Fucose <=> L-Fucono-1,5-lactone. L-Fucose + NAD+ <=> L-Fucono-1,5-lactone + NADH + H+ (R08926, EC 1.1.1.122). Catalysed by D-threo-aldose 1-dehydrogenase: RALTA_B1301.
- Tetrachlorocatechol <=> Tetrachloro-cis,cis-muconate. Tetrachlorocatechol + Oxygen <=> Tetrachloro-cis,cis-muconate (R09134, EC 1.13.11.1). Catalysed by catechol 1,2-dioxygenase: Catechol 1.
- 2,3,5-Trichlorodienelactone <=> 2,3,5-Trichloromaleylacetate. 2,3,5-Trichlorodienelactone + H2O <=> 2,3,5-Trichloromaleylacetate (R09136, EC 3.1.1.45). Catalysed by carboxymethylenebutenolidase: RALTA_A2242, RALTA_A2949, clcD.
- 2,3,5-Trichloromaleylacetate <=> 2,4-Dichloro-3-oxoadipate. 2,3,5-Trichloromaleylacetate + 2 NADH + 2 H+ <=> 2,4-Dichloro-3-oxoadipate + 2 NAD+ + Hydrochloric acid (R09137, EC 1.3.1.32). Catalysed by maleylacetate reductase: RALTA_A0418.
- 2,3,5-Trichloromaleylacetate <=> 2,4-Dichloro-3-oxoadipate. 2,3,5-Trichloromaleylacetate + 2 NADPH + 2 H+ <=> 2,4-Dichloro-3-oxoadipate + 2 NADP+ + Hydrochloric acid (R09138, EC 1.3.1.32). Catalysed by maleylacetate reductase: RALTA_A0418.
- 3-Chloro-2-methyldienelactone <=> 3-Chloro-2-methylmaleylacetate. 3-Chloro-2-methyldienelactone + H2O <=> 3-Chloro-2-methylmaleylacetate (R09220, EC 3.1.1.45). Catalysed by carboxymethylenebutenolidase: RALTA_A2242, RALTA_A2949, clcD.
- 2-Chloro-5-methyl-cis-dienelactone <=> 2-Chloro-5-methylmaleylacetate. 2-Chloro-5-methyl-cis-dienelactone + H2O <=> 2-Chloro-5-methylmaleylacetate (R09222, EC 3.1.1.45). Catalysed by carboxymethylenebutenolidase: RALTA_A2242, RALTA_A2949, clcD.
- 2-Chloro-5-methylmaleylacetate <=> 5-Methylmaleylacetate. 2-Chloro-5-methylmaleylacetate + NADH + H+ <=> 5-Methylmaleylacetate + NAD+ + Hydrochloric acid (R09223, EC 1.3.1.32). Catalysed by maleylacetate reductase: RALTA_A0418.
- 5-Methylmaleylacetate <=> 2-Methyl-3-oxoadipate. 5-Methylmaleylacetate + NADH + H+ <=> 2-Methyl-3-oxoadipate + NAD+ (R09224, EC 1.3.1.32). Catalysed by maleylacetate reductase: RALTA_A0418.
- 3-Hydroxyaminophenol <=> Aminohydroquinone (R06988, EC 5.4.4.3). Catalysed by 3-(hydroxyamino)phenol mutase: glnA (RALTA_A1880).
- 3-Hydroxyaminophenol <=> 4-Aminocatechol (R09284, EC 5.4.4.3). Catalysed by 3-(hydroxyamino)phenol mutase: glnA.
- 3,4-Didehydroadipyl-CoA semialdehyde <=> 3,4-Didehydroadipyl-CoA. 3,4-Didehydroadipyl-CoA semialdehyde + NADP+ + H2O <=> 3,4-Didehydroadipyl-CoA + NADPH + H+ (R09554, EC 1.2.1.77). Catalysed by 3,4-dehydroadipyl-CoA semialdehyde dehydrogenase: RALTA_B1616.
- Epiandrosterone <=> 5alpha-Androstane-3,17-dione. Epiandrosterone + NAD+ <=> 5alpha-Androstane-3,17-dione + NADH + H+ (R09956, EC 1.1.1.51). Catalysed by 3(or 17)beta-hydroxysteroid dehydrogenase: RALTA_B0491.
- 5alpha-Androstane-3,17-dione <=> Androstenedione. 5alpha-Androstane-3,17-dione + Acceptor <=> Androstenedione + Reduced acceptor (R01834, EC 1.3.99.5). Catalysed by 3-oxo-5alpha-steroid 4-dehydrogenase: RALTA_B0490.
- Dehydroepiandrosterone <=> 5-Androstene-3,17-dione. Dehydroepiandrosterone + NAD+ <=> 5-Androstene-3,17-dione + NADH + H+ (R09957, EC 1.1.1.51). Catalysed by 3(or 17)beta-hydroxysteroid dehydrogenase: RALTA_B0491.
- 5-Androstene-3,17-dione <=> Androstenedione (R09955, EC 5.3.3.1). Catalysed by steroid Delta-isomerase: RALTA_B0406.
- Methanesulfonic acid <=> Sulfite. Methanesulfonic acid + Reduced FMN + Oxygen <=> FMN + Sulfite + H2O + Formaldehyde (R10206, EC 1.14.14.34, 1.14.14.5). Catalysed by FMN reductase: ssuE (RALTA_A1785), msuE (RALTA_B1390); alkanesulfonate monooxygenase: ssuD (RALTA_A1783), RALTA_B1564.
- 2,5-Furandicarboxylate <=> 2-Furoate. 2,5-Furandicarboxylate <=> 2-Furoate + CO2 (R10213). Catalysed by 2,5-furandicarboxylate decarboxylase 2: ubiX1 (RALTA_A2831).
- Oxamate <=> Ammonia + Oxalate. Oxamate + H2O <=> Oxalate + Ammonia (R11617, EC 3.5.1.126). Catalysed by oxamate amidohydrolase: RALTA_B1275.
- 3,24-Dioxocholest-4-en-26-oyl-CoA <=> 3-Oxochol-4-en-24-oyl-CoA. 3,24-Dioxocholest-4-en-26-oyl-CoA + CoA <=> 3-Oxochol-4-en-24-oyl-CoA + Propanoyl-CoA (R13467, EC 2.3.1.16). Catalysed by acetyl-CoA acyltransferase: RALTA_A0405, fadA.
- 3,22-Dioxochol-4-en-24-oyl-CoA <=> 3-Oxopregnene-20-carboxyl-CoA. 3,22-Dioxochol-4-en-24-oyl-CoA + CoA <=> 3-Oxopregnene-20-carboxyl-CoA + Acetyl-CoA (R13471, EC 2.3.1.16). Catalysed by acetyl-CoA acyltransferase: RALTA_A0405, fadA.
- (2E)-3-[(3aS,4S,5R,7aS)-5-Hydroxy-7a-methyl-1-oxooctahydro-1H-inden-4-yl]prop-2-enoyl-CoA <=> 3-[(3aS,4S,5R,7aS)-5-Hydroxy-7a-methyl-1-oxooctahydro-1H-inden-4-yl]-3-hydroxypropanoyl-CoA. (2E)-3-[(3aS,4S,5R,7aS)-5-Hydroxy-7a-methyl-1-oxooctahydro-1H-inden-4-yl]prop-2-enoyl-CoA + H2O <=> 3-[(3aS,4S,5R,7aS)-5-Hydroxy-7a-methyl-1-oxooctahydro-1H-inden-4-yl]-3-hydroxypropanoyl-CoA (R13477, EC 4.2.1.-). Catalysed by enoyl-CoA hydratase: nodN-like (RALTA_A1054), RALTA_B0509.
- 3-[(3aS,4S,5R,7aS)-5-Hydroxy-7a-methyl-1-oxooctahydro-1H-inden-4-yl]-3-oxopropanoyl-CoA <=> (3aS,4S,5R,7aS)-5-Hydroxy-7a-methyl-1-oxooctahydro-1H-indene-4-carboxyl-CoA + Acetyl-CoA. 3-[(3aS,4S,5R,7aS)-5-Hydroxy-7a-methyl-1-oxooctahydro-1H-inden-4-yl]-3-oxopropanoyl-CoA + CoA <=> (3aS,4S,5R,7aS)-5-Hydroxy-7a-methyl-1-oxooctahydro-1H-indene-4-carboxyl-CoA + Acetyl-CoA (R13479, EC 2.3.1.16). Catalysed by acetyl-CoA acyltransferase: RALTA_A0405, fadA.
- (3R)-2-(2-carboxyethyl)-3-methyl-6-oxocyclohex-1-ene-1-carboxyl-CoA <=> 9-Carboxy-6-methyl-3,7-dioxononanoyl-CoA. (3R)-2-(2-carboxyethyl)-3-methyl-6-oxocyclohex-1-ene-1-carboxyl-CoA + H2O <=> 9-Carboxy-6-methyl-3,7-dioxononanoyl-CoA (R13482, EC 4.1.-.-). Catalysed by COCHEA-CoA hydrolase alpha subunit: gctA (RALTA_B0497); COCHEA-CoA hydrolase beta subunit: gctB.
- 9-Carboxy-6-methyl-3,7-dioxononanoyl-CoA <=> 7-Carboxy-4-methyl-5-oxoheptanoyl-CoA. 9-Carboxy-6-methyl-3,7-dioxononanoyl-CoA + CoA <=> 7-Carboxy-4-methyl-5-oxoheptanoyl-CoA + Acetyl-CoA (R13483, EC 2.3.1.16). Catalysed by acetyl-CoA acyltransferase: RALTA_A0405, fadA.

Other genes on the map
- fdx (RALTA_A1145): Fe-S clusters assembly [2FE-2S] ferredoxin [K04755]

Modules complete in this genome
- Pentose phosphate pathway, non-oxidative phase, fructose-6P => ribose-5P (M00007)
- Entner-Doudoroff pathway, glucose-6P => glyceraldehyde-3P + pyruvate (M00008)
- Assimilatory sulfate reduction, sulfate => H2S (M00176)
- Dissimilatory nitrate reduction, nitrate => ammonia (M00530)
- Sulfur oxidation, SOX system, thiosulfate => sulfate (M00595)
- Nicotinate degradation, nicotinate => fumarate (M00622)
- Phosphate acetyltransferase-acetate kinase pathway, acetyl-CoA => acetate (M00579)
- CAM (Crassulacean acid metabolism), dark (M00168)
- Reductive pentose phosphate cycle (Calvin cycle) (M00165)
- Nitrogen fixation, nitrogen => ammonia (M00175)
- Sulfide oxidation, sulfide => sulfur (M00985)
- Methylcitrate cycle (M00982)

Related pathways
- Glycolysis / Gluconeogenesis; Citrate cycle (TCA cycle); Pentose phosphate pathway; Fructose and mannose metabolism; Ascorbate and aldarate metabolism; Purine metabolism; Glycine, serine and threonine metabolism; Lysine biosynthesis; Lysine degradation; Tyrosine metabolism; Phenylalanine metabolism; Chlorocyclohexane and chlorobenzene degradation; Benzoate degradation; Fluorobenzoate degradation; Phosphonate and phosphinate metabolism; Inositol phosphate metabolism; Pyruvate metabolism; Dioxin degradation; Xylene degradation; Toluene degradation; Chloroalkane and chloroalkene degradation; Naphthalene degradation; Aminobenzoate degradation; Glyoxylate and dicarboxylate metabolism; Nitrotoluene degradation; Styrene degradation; Methane metabolism; Carbon fixation by Calvin cycle; Other carbon fixation pathways; Vitamin B6 metabolism; Nicotinate and nicotinamide metabolism; Pinene, camphor and geraniol degradation; Nitrogen metabolism; Sulfur metabolism; Caprolactam degradation; Steroid degradation
